# 2-Oxocarboxylic acid metabolism - Ctenocephalides felis (cat flea)
KEGG pathway cfel01210
Organism: Ctenocephalides felis (cat flea) (Eukaryotes > Animals > Insects > other Insecta)
Derived from the reference map by orthology, which does not show that the pathway is active here.
Class: Pathway map

2-Oxocarboxylic acids, also called 2-oxo acids and alpha-keto acids, are the most elementary set of metabolites that includes pyruvate (2-oxopropanoate), 2-oxobutanoate, oxaloacetate (2-oxosuccinate) and 2-oxoglutarate. This diagram illustrates the architecture of chain extension and modification reaction modules for 2-oxocarboxylic acids. The chain extension module RM001 is a tricarboxylic pathway where acetyl-CoA derived carbon is used to extend the chain length by one. The chain modification modules RM002 (including RM032) and RM033, together with a reductive amination step (RC00006 or RC00036), generate basic and branched-chain amino acids, respectively. The modification module RM030 is used in the biosynthesis of glucosinolates, a class of plant secondary metabolites, for conversion to oxime followed by addition of thio-glucose moiety. Furthermore, the chain extension from 2-oxoadipate to 2-oxosuberate is followed by coenzyme B biosynthesis in methonogenic archaea.

Citrate cycle, first carbon oxidation, oxaloacetate => 2-oxoglutarate (module M00010, complete in this genome):
(1) Oxaloacetate + Acetyl-CoA => Citrate. Citrate + CoA <=> Acetyl-CoA + H2O + Oxaloacetate (R00351, EC 2.3.3.1). Catalysed by citrate synthase: 113364121, 113373593, 113374833, 113385715, 113385810.
(2) Citrate => Isocitrate. Citrate <=> cis-Aconitate + H2O (R01325, EC 4.2.1.3). Catalysed by aconitate hydratase: 113376955, 113377146. Then: Isocitrate <=> cis-Aconitate + H2O (R01900, EC 4.2.1.3). Catalysed by aconitate hydratase: 113376955, 113377146. Alternatively: Citrate <=> Isocitrate (R01324, EC 4.2.1.3). Catalysed by aconitate hydratase: 113376955, 113377146.
(3) Isocitrate => 2-Oxoglutarate. Isocitrate + NADP+ <=> Oxalosuccinate + NADPH + H+ (R01899, EC 1.1.1.42). Catalysed by isocitrate dehydrogenase: 113369808, Idh (113374591). Then: Oxalosuccinate <=> 2-Oxoglutarate + CO2 (R00268, EC 1.1.1.42). Catalysed by isocitrate dehydrogenase: 113369808, Idh. Alternatively: Isocitrate + NADP+ <=> 2-Oxoglutarate + CO2 + NADPH + H+ (R00267, EC 1.1.1.42). Catalysed by isocitrate dehydrogenase: 113369808, Idh. Alternatively: Isocitrate + NAD+ <=> 2-Oxoglutarate + CO2 + NADH + H+ (R00709, EC 1.1.1.41). Catalysed by isocitrate dehydrogenase (NAD+): Idh3a (113368253), 113384542, 113384567, Idh3b (113386941).

Further reactions:
- 3-Methyl-2-oxobutanoic acid <=> L-Valine. L-Valine + 2-Oxoglutarate <=> 3-Methyl-2-oxobutanoic acid + L-Glutamate (R01214, EC 2.6.1.42). Catalysed by branched-chain amino acid aminotransferase: 113367233.
- (S)-3-Methyl-2-oxopentanoic acid <=> L-Isoleucine. L-Isoleucine + 2-Oxoglutarate <=> (S)-3-Methyl-2-oxopentanoic acid + L-Glutamate (R02199, EC 2.6.1.42). Catalysed by branched-chain amino acid aminotransferase: 113367233.
- N-Acetylornithine => L-Ornithine. N-Acetylornithine + H2O <=> Acetate + L-Ornithine (R00669, EC 3.5.1.14). Catalysed by aminoacylase: 113374111, 113374886, 113382507, 113382642.
- 2-Oxoglutarate <=> L-Glutamate. L-Alanine + 2-Oxoglutarate <=> Pyruvate + L-Glutamate (R00258, EC 2.6.1.2). Catalysed by alanine transaminase: 113364291, 113365217, 113365286, 113365295, 113387709, 113387733, 113387734, 113388057.
- Links 2-Oxoglutarate + L-Phenylalanine and L-Glutamate + Phenylpyruvate. L-Phenylalanine + 2-Oxoglutarate <=> Phenylpyruvate + L-Glutamate (R00694, EC 2.6.1.1). Catalysed by aspartate aminotransferase, cytoplasmic: 113363728, 113384722, 113384984; aspartate aminotransferase, mitochondrial: 113367349, Got2 (113371320), 113372736.
- Links 2-Oxoglutarate + L-Tyrosine and L-Glutamate + 3-(4-Hydroxyphenyl)pyruvate. L-Tyrosine + 2-Oxoglutarate <=> 3-(4-Hydroxyphenyl)pyruvate + L-Glutamate (R00734, EC 2.6.1.1). Catalysed by aspartate aminotransferase, cytoplasmic: 113363728, 113384722, 113384984; aspartate aminotransferase, mitochondrial: 113367349, Got2, 113372736.
- 2-Oxoglutarate => Succinyl-CoA. 2-Oxoglutarate + CoA + NAD+ <=> Succinyl-CoA + CO2 + NADH + H+ (R08549, EC 1.2.1.105). Catalysed by 2-oxoglutarate dehydrogenase E1 component: 113375596, 113378356; dihydrolipoyl dehydrogenase: 113376882; 2-oxoglutarate dehydrogenase E2 component (dihydrolipoamide succinyltransferase): 113372258, 113373376.
- 2-Oxoadipate => Glutaryl-CoA. 2-Oxoadipate + CoA + NAD+ <=> Glutaryl-CoA + CO2 + NADH + H+ (R01933, EC 1.2.1.-). Catalysed by dihydrolipoyl dehydrogenase: 113376882; 2-oxoglutarate dehydrogenase E2 component (dihydrolipoamide succinyltransferase): 113372258, 113373376; 2-oxoadipate dehydrogenase E1 component: 113387557.
- Pyruvate => Acetyl-CoA. Pyruvate + CoA + NAD+ <=> Acetyl-CoA + CO2 + NADH + H+ (R00209, EC 1.2.1.104). Catalysed by pyruvate dehydrogenase E1 component subunit alpha: 113378782, 113386644; pyruvate dehydrogenase E1 component subunit beta: 113377113; dihydrolipoyl dehydrogenase: 113376882; pyruvate dehydrogenase E2 component (dihydrolipoyllysine-residue acetyltransferase): 113382750, 113382926.
- 3-Methyl-2-oxobutanoic acid => 2-Methylpropanoyl-CoA. 3-Methyl-2-oxobutanoic acid + CoA + NAD+ <=> 2-Methylpropanoyl-CoA + CO2 + NADH + H+ (R01210, EC 1.2.1.25). Catalysed by 2-oxoisovalerate dehydrogenase E1 component subunit alpha: BckdhA (113378540); 2-oxoisovalerate dehydrogenase E1 component subunit beta: BckdhB (113384608); dihydrolipoyl dehydrogenase: 113376882; 2-oxoisovalerate dehydrogenase E2 component (dihydrolipoyl transacylase): 113374592, 113378731.
- 2-Oxobutanoate <=> (S)-2-Aminobutanoate. (S)-2-Aminobutanoate + 2-Oxoglutarate <=> 2-Oxobutanoate + L-Glutamate (R10991, EC 2.6.1.42). Catalysed by branched-chain amino acid aminotransferase: 113367233.
- 2-Oxobutanoate <=> (S)-2-Aminobutanoate. L-Alanine + 2-Oxobutanoate <=> Pyruvate + (S)-2-Aminobutanoate (R10992, EC 2.6.1.44). Catalysed by alanine-glyoxylate transaminase / (R)-3-amino-2-methylpropionate-pyruvate transaminase: 113367554, 113367556, 113367641, 113367643.
- (S)-3-Methyl-2-oxopentanoic acid => (S)-2-Methylbutanoyl-CoA. (S)-3-Methyl-2-oxopentanoic acid + CoA + NAD+ <=> (S)-2-Methylbutanoyl-CoA + CO2 + NADH + H+ (R03171, EC 1.2.1.25). Catalysed by 2-oxoisovalerate dehydrogenase E1 component subunit alpha: BckdhA; 2-oxoisovalerate dehydrogenase E1 component subunit beta: BckdhB; dihydrolipoyl dehydrogenase: 113376882; 2-oxoisovalerate dehydrogenase E2 component (dihydrolipoyl transacylase): 113374592, 113378731.
- Oxaloacetate <=> L-Aspartate. L-Aspartate + 2-Oxoglutarate <=> Oxaloacetate + L-Glutamate (R00355, EC 2.6.1.1). Catalysed by aspartate aminotransferase, cytoplasmic: 113363728, 113384722, 113384984; aspartate aminotransferase, mitochondrial: 113367349, Got2, 113372736.
- 4-Methyl-2-oxopentanoate <=> L-Leucine. L-Leucine + 2-Oxoglutarate <=> 4-Methyl-2-oxopentanoate + L-Glutamate (R01090, EC 2.6.1.42). Catalysed by branched-chain amino acid aminotransferase: 113367233.
- 4-Methyl-2-oxopentanoate => 3-Methylbutanoyl-CoA. 4-Methyl-2-oxopentanoate + CoA + NAD+ <=> 3-Methylbutanoyl-CoA + CO2 + NADH + H+ (R01651, EC 1.2.1.25). Catalysed by 2-oxoisovalerate dehydrogenase E1 component subunit alpha: BckdhA; 2-oxoisovalerate dehydrogenase E1 component subunit beta: BckdhB; dihydrolipoyl dehydrogenase: 113376882; 2-oxoisovalerate dehydrogenase E2 component (dihydrolipoyl transacylase): 113374592, 113378731.
- L-Alanine <=> Pyruvate. L-Alanine + Glyoxylate <=> Pyruvate + Glycine (R00369, EC 2.6.1.44). Catalysed by alanine-glyoxylate transaminase / (R)-3-amino-2-methylpropionate-pyruvate transaminase: 113367554, 113367556, 113367641, 113367643; alanine-glyoxylate transaminase / serine-glyoxylate transaminase / serine-pyruvate transaminase: 113366966, Agxt (113368298).
- Links 2-Oxo-5-methylthiopentanoic acid and Homomethionine. 2-Oxo-5-methylthiopentanoic acid + L-Amino acid <=> Homomethionine + 2-Oxo acid (R08622, EC 2.6.1.-). Catalysed by branched-chain amino acid aminotransferase: 113367233.
- Links 2-Oxo-6-methylthiohexanoic acid and Dihomomethionine. 2-Oxo-6-methylthiohexanoic acid + L-Amino acid <=> Dihomomethionine + 2-Oxo acid (R08626, EC 2.6.1.-). Catalysed by branched-chain amino acid aminotransferase: 113367233.

Modules complete in this genome:
- Citrate cycle, first carbon oxidation, oxaloacetate => 2-oxoglutarate (M00010)
- Citrate cycle, second carbon oxidation, 2-oxoglutarate => oxaloacetate (M00011)
- Pyruvate oxidation, pyruvate => acetyl-CoA (M00307)

Related pathways:
- Citrate cycle (TCA cycle); Arginine biosynthesis; Alanine, aspartate and glutamate metabolism; Glycine, serine and threonine metabolism; Cysteine and methionine metabolism; Valine, leucine and isoleucine biosynthesis; Lysine degradation; Pyruvate metabolism; Propanoate metabolism
